Cardiolipin Biosynthesis CL(i-14:0/17:0/a-21:0/25:0) (SMP0237509, PW239255)

Organism: Homo sapiens
Category: Metabolite Pathway / Metabolic

Description:
Cardiolipin (CL) is an important component of the inner mitochondrial membrane where it constitutes about 20% of the total lipid composition. It is essential for the optimal function of numerous enzymes that are involved in mitochondrial energy metabolism (Wikipedia). Cardiolipin biosynthesis occurs mainly in the mitochondria, but there also exists an alternative synthesis route for CDP-diacylglycerol that takes place in the endoplasmic reticulum. This second route may supplement this pathway. All membrane-localized enzymes are coloured dark green in the image. First, dihydroxyacetone phosphate (or glycerone phosphate) from glycolysis is used by the cytosolic enzyme glycerol-3-phosphate dehydrogenase [NAD(+)] to synthesize sn-glycerol 3-phosphate. Second, the mitochondrial outer membrane enzyme glycerol-3-phosphate acyltransferase esterifies an acyl-group to the sn-1 position of sn-glycerol 3-phosphate to form 1-acyl-sn-glycerol 3-phosphate (lysophosphatidic acid or LPA). Third, the enzyme 1-acyl-sn-glycerol-3-phosphate acyltransferase converts LPA into phosphatidic acid (PA or 1,2-diacyl-sn-glycerol 3-phosphate) by esterifying an acyl-group to the sn-2 position of the glycerol backbone. PA is then transferred to the inner mitochondrial membrane to continue cardiolipin synthesis. Fourth, magnesium-dependent phosphatidate cytidylyltransferase catalyzes the conversion of PA into CDP-diacylglycerol. Fifth, CDP-diacylglycerol--glycerol-3-phosphate 3-phosphatidyltransferase synthesizes phosphatidylglycerophosphate (PGP). Sixth, phosphatidylglycerophosphatase and protein-tyrosine phosphatase dephosphorylates PGP to form phosphatidylglycerol (PG). Last, cardiolipin synthase catalyzes the synthesis of cardiolipin by transferring a phosphatidyl group from a second CDP-diacylglycerol to PG. It requires a divalent metal cation cofactor.

Reactions among these elements:
1. Dihydroxyacetone phosphate + NADH => Glycerol 3-phosphate + NAD; enzyme: Glycerol-3-phosphate dehydrogenase [NAD(+)], cytoplasmic (GPD1)
2. Isotetradecanoyl-CoA + Glycerol 3-phosphate => Coenzyme A + LysoPA(i-14:0/0:0); enzyme: Glycerol-3-phosphate acyltransferase (GPAM)

Proteins:
Glycerol-3-phosphate dehydrogenase [NAD(+)], cytoplasmic (GPD1, P21695); 1-Acyl-sn-glycerol-3-phosphate acyltransferase epsilon (AGPAT5, Q9NUQ2); Phosphatidate cytidylyltransferase 2 (CDS2, O95674); CDP-diacylglycerol--glycerol-3-phosphate 3-phosphatidyltransferase, mitochondrial (PGS1, Q32NB8); Phosphatidylglycerophosphatase and protein-tyrosine phosphatase 1 (PTPMT1, Q8WUK0); Cardiolipin synthase (CRLS1, Q9UJA2); Glycerol-3-phosphate acyltransferase

Genes in the diagram:
GPAM

Metabolites:
Coenzyme A; Cytidine monophosphate; Cytidine triphosphate; Dihydroxyacetone phosphate; Glycerol 3-phosphate; Heptadecanoyl-CoA; Hydrogen Ion; Isotetradecanoyl-CoA; LysoPA(i-14:0/0:0); NAD; NADH; PG(16:0/16:0); Phosphate; Pyrophosphate; Water

References:
PMID 16678169, PMID 21173190, PMID 22409430, PMID 18238778, PMID 16460752, PMID 24549054, PMID 7772607, PMID 14702039, PMID 17974005